One subsystem of SRR9205724.asm1 (Gibbons-Lab/2021_microbiome_course_data), a genome-scale metabolic model of an organism or community that the file does not name: 8 reactions and 5 genes.
The model file names no subsystems; reactions are grouped by the subsystem or pathway that their identifiers have in BiGG, VMH, KEGG or MetaCyc, so a group may be only a fragment of its pathway.

1. Acetate CoA ligase AMP-forming
   Acetate + ATP → Acetyl adenylate + Diphosphate  (cytosol)
   Genes: k141_115_41

2. Acetyl adenylate CoA ligase AMP-forming
   Acetyl adenylate + Coenzyme A ⇌ Acetyl-CoA + AMP  (cytosol)
   Genes: k141_115_41

3. Alpha-D-Glucose 1-epimerase
   D-Glucose ⇌ Beta-D-Glucose  (cytosol)

4. ATP D-glucose 6-phosphotransferase
   ATP + Beta-D-Glucose → ADP + Beta D glucose 6 phosphate + H+  (cytosol)
   Genes: k141_38_7

5. Gluconokinase
   ATP + D-Gluconate → 6-Phospho-D-gluconate + ADP + H+  (cytosol)
   Genes: k141_77_102

6. Aldose 1-epimerase, EC 5.1.3.3
   Alpha D-glucose ⇌ D-Glucose  (cytosol)
   Genes: k141_102_171
   MetaNetX MNXR137960

7. Hexokinase (D-glucose:ATP)
   ATP + D-Glucose → ADP + D-Glucose 6-phosphate + H+  (cytosol)
   Genes: k141_38_7

8. Ribokinase reversible
   ATP + D-Ribose → ADP + Alpha-D-Ribose 5-phosphate + H+  (cytosol)
   Genes: k141_26_44

Genes: k141_115_41, k141_38_7, k141_77_102, k141_102_171, k141_26_44

Subsystem: Carbohydrate Metabolism